lane122s000523_bin.1.p (franciscozorrilla/soil_auxo): genome-scale metabolic model of an organism or community that the file does not name
File lane122s000523_bin.1.p.xml in the GitHub repository franciscozorrilla/soil_auxo.
Description: This model was built with CarveMe version 1.5.1

The model has 1788 reactions, 1234 metabolites and 973 genes. Metabolites by compartment: cytosol 800, periplasm 229, extracellular space 205.
The model file names no subsystems; reactions are grouped by the subsystem or pathway that their identifiers have in BiGG, VMH, KEGG or MetaCyc, so a group may be only a fragment of its pathway.

Subsystems (reactions, genes):
- Exchange and demand reactions: 199, 0
- Transport, Inner Membrane: 175, 132
- Alternate Carbon Metabolism: 126, 114
- Glycerophospholipid metabolism: 116, 19
- Cofactor and Prosthetic Group Biosynthesis: 106, 87
- Transport: 102, 98
- Transport, Outer Membrane Porin: 94, 3
- Nucleotide Salvage Pathway: 90, 58
- Inorganic Ion Transport and Metabolism: 52, 42
- Cell Envelope Biosynthesis: 48, 38
- Membrane Lipid Metabolism: 42, 26
- Arginine and proline metabolism: 32, 34
- Oxidative Phosphorylation: 32, 35
- Transport, Outer Membrane: 30, 10
- Murein Recycling: 28, 21
- Purine and Pyrimidine Biosynthesis: 23, 22
- Tyrosine, Tryptophan, and Phenylalanine Metabolism: 20, 27
- Transport, extracellular: 19, 11
- Valine, leucine, and isoleucine metabolism: 19, 23
- Amino acids and related molecules: 18, 11
- Histidine metabolism: 15, 17
- Cysteine Metabolism: 15, 24
- Folate Metabolism: 14, 17
- Threonine and Lysine Metabolism: 14, 18
- Methionine Metabolism: 13, 16
- Carbohydrates and related molecules: 13, 12
- Glycolysis / Gluconeogenesis: 13, 23
- Murein Biosynthesis: 12, 9
- Lipids: 11, 9
- Pyruvate metabolism: 11, 11
- Amino Acid Metabolism: 11, 2
- Citric Acid Cycle: 10, 19
- Glycine and Serine Metabolism: 10, 15
- Valine, leucine and isoleucine degradation: 9, 7
- Pentose phosphate pathway: 9, 10
- Nitrogen metabolism: 8, 9
- Alanine and Aspartate Metabolism: 8, 16
- Phosphate and sulfur: 8, 2
- 4 hydroxyphenylacetate catabolism: 7, 6
- Aromatic Compounds Degradation, B Ketoadipate pathway: 7, 4
- Aromatic Compound degradation: 7, 2
- Alternate Carbon and Nitrogen source, Amines and Polyamines Metabolism: 7, 2
- Central Metabolism: 6, 8
- Nucleotides and nucleic acids: 6, 7
- Fatty Acid Degradation: 6, 4
- Butanoate metabolism: 6, 4
- Anaplerotic Reactions: 6, 8
- Glycine, serine and threonine metabolism: 5, 6
- Methylglyoxal Metabolism: 5, 9
- Lysine metabolism: 5, 5
- Reactions with no subsystem: 5, 6
- Vitamins and Cofactor Biosynthesis: 4, 2
- Membrane bioenergetics: 4, 3
- Glyoxylate and dicarboxylate metabolism: 4, 3
- Fatty acid activation: 4, 3
- Fatty acid synthesis: 4, 9
- Nucleotide Metabolism: 3, 3
- Nucleotides: 3, 1
- Glycerolipid metabolism: 3, 4
- ATP-driven transport: 3, 10
- Alanine, aspartate and glutamate metabolism: 3, 1
- Other Amino Acid Metabolism: 3, 2
- Xylan Metabolism: 3, 1
- Glutamate metabolism: 3, 4
- Pyrimidine metabolism: 3, 0
- Pentose and glucuronate interconversions: 3, 2
- Pantothenate and CoA biosynthesis: 2, 0
- PHAs Metabolism: 2, 0
- Fructose and mannose metabolism: 2, 1
- Energy Production and Conversion: 2, 0
- Redox Metabolism: 2, 1
- Sulfur metabolism: 2, 1
- Transport of unknown mechanism: 2, 0
- ROS Detoxification: 2, 4
- Energy Metabolism: 2, 4
- Folate biosynthesis: 2, 2
- Riboflavin metabolism: 2, 2
- Alternate Carbon, Ascorbate and Aldarate Metabolism: 2, 0
- Fatty Acid Metabolism: 2, 0
- Starch and sucrose metabolism: 2, 1
- Secondary transporters: 2, 0
- Glyoxylate Metabolism: 2, 3
- Tyrosine metabolism: 2, 3
- NAD Metabolism: 2, 3
- Cofactor and Prosthetic Group Metabolism: 2, 3
- Biomass and maintenance functions: 2, 1
- Ubiquinone and other terpenoid-quinone biosynthesis: 1, 0
- Benzoate degradation: 1, 1
- Cofactor and Prosthetic Group Biosynthesis, Thiamine Metabolism: 1, 0
- Alternate Carbon, Butanediol Metabolism: 1, 2
- Pyruvate Met: 1, 1
- Coenzymes and prosthetic groups: 1, 1
- Purine metabolism (De novo): 1, 2
- 1 2 Propanediol Catabolism: 1, 2
- arsenate detoxification II: 1, 1
- Inositol Metabolism: 1, 2
- Alternate Carbon and Nitrogen source, D Amino acids Metabolism: 1, 0
- Methane metabolism: 1, 2
- Iron uptake and metabolism: 1, 0
- PEP-dependent transporter: 1, 0
- Galactose metabolism: 1, 1
- One carbon pool by folate: 1, 0
- Lysine degradation: 1, 0
- Membrane Metabolism: 1, 0
- Lipid Metabolism: 1, 0
- Calvin cycle/Pentose phosphate pathway: 1, 1
- Carbohydrate Metabolism: 1, 1
- Phenylacetyl-CoA pathway: 1, 1
- Terpenoid backbone biosynthesis: 1, 1
- Sulfite metabolism: 1, 0
- Citrate cycle (TCA cycle): 1, 1
- Fatty acid elongation: 1, 4
- Channel-type facilitator: 1, 2
- Cofactor and Prosthetic Group Biosynthesis, Terpenoid backbone biosynthesis: 1, 0
- Cysteine and methionine metabolism: 1, 0
- Inositol phosphate metabolism: 1, 0
- Other: 1, 0
- Glutathione metabolism: 1, 1
- Aromatic Acid Breakdown: 1, 1
- Photorespiration/Glyoxylate Degredation: 1, 1
- Vitamin B6 metabolism: 1, 0
- Propanoate metabolism: 1, 1
- Translation: 1, 1
- Phenylalanine, tyrosine and tryptophan biosynthesis: 1, 0
- Raffinose Metabolism: 1, 0
- Glycogen and sucrose metabolism: 1, 0
- Oxidoreduction of electron transfer metabolites: 1, 1
- Thiamine metabolism: 1, 2
- Tryptophan metabolism: 1, 3
- Aminosugar metabolism: 1, 1
- UREA CYCLE: 1, 3

Biomass reaction Biomass reaction: 0.000223 10-Formyltetrahydrofolate + 0.513689 L-Alanine + 0.000223 S-Adenosyl-L-methionine + 0.295792 L-Arginine + 0.241055 L-Asparagine + 0.241055 L-Aspartate + 54.1248 ATP + 0.005205 Calcium + 0.005205 Chloride + 0.000576 Coenzyme A + 0.0001 Co2+ + 0.133508 CTP + 0.000709 Copper + 0.09158 L-Cysteine + 0.026166 DATP + 0.027017 DCTP + 0.027017 DGTP + 0.026166 DTTP + 0.000223 Flavin adenine dinucleotide oxidized + 0.006715 Fe2+ + 0.007808 Iron (Fe3+) + 0.26316 L-Glutamine + 0.26316 L-Glutamate + 0.612638 Glycine + 0.215096 GTP + 48.6015 H2O + 0.094738 L-Histidine + 0.290529 L-Isoleucine + 0.195193 Potassium + 0.450531 L-Leucine + 0.343161 L-Lysine + 0.153686 L-Methionine + 0.008675 Magnesium + 0.000223 5,10-Methylenetetrahydrofolate + 0.000691 Manganese + 0.0001 Menaquinol 8 + 0.001831 Nicotinamide adenine dinucleotide + 0.000447 Nicotinamide adenine dinucleotide phosphate + 0.185265 L-Phenylalanine + 0.221055 L-Proline + 0.000223 Pyridoxal 5'-phosphate + 0.000223 Riboflavin C17H20N4O6 + 0.215792 L-Serine + 0.004338 Sulfate + 0.000223 5,6,7,8-Tetrahydrofolate + 0.000223 Thiamine diphosphate + 0.253687 L-Threonine + 0.056843 L-Tryptophan + 0.137896 L-Tyrosine + 0.1 Undecaprenyl-diphospho-N-acetylmuramoyl-(N-acetylglucosamine)-L-ala-D-glu-meso-2,6-diaminopimeloyl-D-ala-D-ala + 0.144104 UTP + 0.423162 L-Valine + 0.000341 Zinc => 53.95 ADP + 53.95 H+ + 53.9457 Phosphate + 0.773903 Diphosphate